One subsystem of KBase model GCF_000019965.1, a genome-scale metabolic model of Opitutus terrae PB90-1: 51 reactions and 11 genes.
The model file names no subsystems; reactions are grouped by the subsystem or pathway that their identifiers have in BiGG, VMH, KEGG or MetaCyc, so a group may be only a fragment of its pathway.

- NADP + Glycerol-3-phosphate <=> NADPH + H+ + Glycerone-phosphate in the cytosol. sn-Glycerol-3-phosphate:NADP+ 2-oxidoreductase (EC 1.1.1.94), encoded by OTER_RS11290.
- NAD + Glycerol-3-phosphate <=> NADH + H+ + Glycerone-phosphate in the cytosol. sn-Glycerol-3-phosphate:NAD+ 2-oxidoreductase (EC 1.1.1.8, 1.1.1.94), encoded by OTER_RS11290.
- H+ + Glycerol-3-phosphate + Octadecanoyl-ACP => ACP + 1-octadecanoyl-sn-glycerol 3-phosphate in the cytosol. glycerol-3-phosphate acyltransferase (C18:0) (EC 2.3.1.15), encoded by OTER_RS17780 and OTER_RS18185.
- 2 H+ + Octadecanoyl-ACP + 1-octadecanoyl-sn-glycerol 3-phosphate => ACP + 1,2-dioctadecanoyl-sn-glycerol 3-phosphate in the cytosol. 1-octadecanoyl-sn-glycerol 3-phosphate O-acyltransferase (n-C18:0) (EC 2.3.1.51), encoded by OTER_RS10680.
- CTP + 1,2-dioctadecanoyl-sn-glycerol 3-phosphate <=> PPi + H+ + CDP-1,2-dioctadecanoylglycerol in the cytosol. CDP-diacylglycerol synthetase (n-C18:0) (EC 2.7.7.41), encoded by OTER_RS09740.
- L-Serine + CDP-1,2-dioctadecanoylglycerol => CMP + 2 H+ + phosphatidylserine dioctadecanoyl in the cytosol. Phosphatidylserine syntase (n-C18:0) (EC 2.7.8.8), encoded by OTER_RS11105 and OTER_RS04805.
- 2 H+ + phosphatidylserine dioctadecanoyl <=> CO2 + phosphatidylethanolamine dioctadecanoyl in the cytosol. Phosphatidylserine decarboxylase (n-C18:0) (EC 4.1.1.65), encoded by OTER_RS10000.
- Glycerol-3-phosphate + CDP-1,2-dioctadecanoylglycerol <=> CMP + Phosphatidylglycerophosphate dioctadecanoyl in the cytosol. Phosphatidylglycerol synthase (n-C18:0) (EC 2.7.8.5), encoded by OTER_RS18390 and OTER_RS07485.
- H2O + Phosphatidylglycerophosphate dioctadecanoyl => Phosphate + H+ + Phosphatidylglycerol dioctadecanoyl in the cytosol. phosphatidylglycerol phosphate phosphatase (n-C18:0) (EC 3.1.3.27), encoded by OTER_RS18385.
- Glycerol-3-phosphate + Dodecanoyl-ACP => ACP + 1-dodecanoyl-sn-glycerol 3-phosphate in the cytosol. glycerol-3-phosphate acyltransferase (C12:0) (EC 2.3.1.15), encoded by OTER_RS17780 and OTER_RS18185.
- H+ + Dodecanoyl-ACP + 1-dodecanoyl-sn-glycerol 3-phosphate => ACP + 1,2-didodecanoyl-sn-glycerol 3-phosphate in the cytosol. 1-tetradecanoyl-sn-glycerol 3-phosphate O-acyltransferase (n-C12:0) (EC 2.3.1.51), encoded by OTER_RS10680.
- CTP + 1,2-didodecanoyl-sn-glycerol 3-phosphate <=> PPi + H+ + CDP-1,2-didodecanoylglycerol in the cytosol. CDP-diacylglycerol synthetase (n-C12:0) (EC 2.7.7.41), encoded by OTER_RS09740.
- L-Serine + CDP-1,2-didodecanoylglycerol => CMP + 2 H+ + phosphatidylserine didodecanoyl in the cytosol. Phosphatidylserine syntase (n-C12:0) (EC 2.7.8.8), encoded by OTER_RS11105 and OTER_RS04805.
- 2 H+ + phosphatidylserine didodecanoyl <=> CO2 + phosphatidylethanolamine didodecanoyl in the cytosol. Phosphatidylserine decarboxylase (n-C12:0) (EC 4.1.1.65), encoded by OTER_RS10000.
- Glycerol-3-phosphate + CDP-1,2-didodecanoylglycerol <=> CMP + Phosphatidylglycerophosphate didodecanoyl in the cytosol. Phosphatidylglycerol synthase (n-C12:0) (EC 2.7.8.5), encoded by OTER_RS18390 and OTER_RS07485.
- H2O + Phosphatidylglycerophosphate didodecanoyl => Phosphate + H+ + Phosphatidylglycerol didodecanoyl in the cytosol. phosphatidylglycerol phosphate phosphatase (n-C14:0) (EC 3.1.3.27), encoded by OTER_RS18385.
- Glycerol-3-phosphate + Myristoyl-ACP => ACP + 1-tetradecanoyl-sn-glycerol 3-phosphate in the cytosol. glycerol-3-phosphate acyltransferase (C14:0) (EC 2.3.1.15), encoded by OTER_RS17780 and OTER_RS18185.
- H+ + Myristoyl-ACP + 1-tetradecanoyl-sn-glycerol 3-phosphate => ACP + 1,2-ditetradecanoyl-sn-glycerol 3-phosphate in the cytosol. 1-tetradecanoyl-sn-glycerol 3-phosphate O-acyltransferase (n-C14:0) (EC 2.3.1.51), encoded by OTER_RS10680.
- CTP + 1,2-ditetradecanoyl-sn-glycerol 3-phosphate <=> PPi + H+ + CDP-1,2-ditetradecanoylglycerol in the cytosol. CDP-diacylglycerol synthetase (n-C14:0) (EC 2.7.7.41), encoded by OTER_RS09740.
- L-Serine + CDP-1,2-ditetradecanoylglycerol => CMP + 2 H+ + phosphatidylserine ditetradecanoyl in the cytosol. Phosphatidylserine syntase (n-C14:0) (EC 2.7.8.8), encoded by OTER_RS11105 and OTER_RS04805.
- 2 H+ + phosphatidylserine ditetradecanoyl <=> CO2 + phosphatidylethanolamine ditetradecanoyl in the cytosol. Phosphatidylserine decarboxylase (n-C14:0) (EC 4.1.1.65), encoded by OTER_RS10000.
- Glycerol-3-phosphate + CDP-1,2-ditetradecanoylglycerol <=> CMP + Phosphatidylglycerophosphate ditetradecanoyl in the cytosol. Phosphatidylglycerol synthase (n-C14:0) (EC 2.7.8.5), encoded by OTER_RS18390 and OTER_RS07485.
- H2O + Phosphatidylglycerophosphate ditetradecanoyl => Phosphate + H+ + Phosphatidylglycerol ditetradecanoyl in the cytosol. phosphatidylglycerol phosphate phosphatase (n-C14:0) (EC 3.1.3.27), encoded by OTER_RS18385.
- 2 H+ + Glycerol-3-phosphate + Octadecenoyl-ACP => ACP + 1-octadec-11-enoyl-sn-glycerol 3-phosphate in the cytosol. glycerol-3-phosphate acyltransferase (C18:1) (EC 2.3.1.15), encoded by OTER_RS17780 and OTER_RS18185.
- H+ + Octadecenoyl-ACP + 1-octadec-11-enoyl-sn-glycerol 3-phosphate => ACP + 1,2-dioctadec-11-enoyl-sn-glycerol 3-phosphate in the cytosol. 1-octadec-7-enoyl-sn-glycerol 3-phosphate O-acyltransferase (n-C18:1) (EC 2.3.1.51), encoded by OTER_RS10680.
- CTP + 1,2-dioctadec-11-enoyl-sn-glycerol 3-phosphate <=> PPi + H+ + CDP-1,2-dioctadec-11-enoylglycerol in the cytosol. CDP-diacylglycerol synthetase (n-C18:1) (EC 2.7.7.41), encoded by OTER_RS09740.
- Glycerol-3-phosphate + CDP-1,2-dioctadec-11-enoylglycerol <=> CMP + Phosphatidylglycerophosphate dioctadec-11-enoyl in the cytosol. Phosphatidylglycerol synthase (n-C18:1) (EC 2.7.8.5), encoded by OTER_RS18390 and OTER_RS07485.
- H2O + Phosphatidylglycerophosphate dioctadec-11-enoyl => Phosphate + H+ + Phosphatidylglycerol dioctadec-11-enoyl in the cytosol. phosphatidylglycerol phosphate phosphatase (n-C18:1) (EC 3.1.3.27), encoded by OTER_RS18385.
- L-Serine + CDP-1,2-dioctadec-11-enoylglycerol => CMP + 2 H+ + phosphatidylserine dioctadec-11-enoyl in the cytosol. Phosphatidylserine syntase (n-C18:1) (EC 2.7.8.8), encoded by OTER_RS11105 and OTER_RS04805.
- 2 H+ + phosphatidylserine dioctadec-11-enoyl <=> CO2 + phosphatidylethanolamine dioctadec-11-enoyl in the cytosol. Phosphatidylserine decarboxylase (n-C18:1) (EC 4.1.1.65), encoded by OTER_RS10000.
- 2 H+ + Glycerol-3-phosphate + Tetradecenoyl-ACP => ACP + 1-tetradec-7-enoyl-sn-glycerol 3-phosphate in the cytosol. glycerol-3-phosphate acyltransferase (C14:1) (EC 2.3.1.15), encoded by OTER_RS17780 and OTER_RS18185.
- H+ + Tetradecenoyl-ACP + 1-tetradec-7-enoyl-sn-glycerol 3-phosphate => ACP + 1,2-ditetradec-7-enoyl-sn-glycerol 3-phosphate in the cytosol. 1-tetradec-7-enoyl-sn-glycerol 3-phosphate O-acyltransferase (n-C14:1) (EC 2.3.1.51), encoded by OTER_RS10680.
- CTP + 1,2-ditetradec-7-enoyl-sn-glycerol 3-phosphate <=> PPi + H+ + CDP-1,2-ditetradec-7-enoylglycerol in the cytosol. CDP-diacylglycerol synthetase (n-C14:1) (EC 2.7.7.41), encoded by OTER_RS09740.
- Glycerol-3-phosphate + CDP-1,2-ditetradec-7-enoylglycerol <=> CMP + Phosphatidylglycerophosphate ditetradec-7-enoyl in the cytosol. Phosphatidylglycerol synthase (n-C14:1) (EC 2.7.8.5), encoded by OTER_RS18390 and OTER_RS07485.
- H2O + Phosphatidylglycerophosphate ditetradec-7-enoyl => Phosphate + H+ + Phosphatidylglycerol ditetradec-7-enoyl in the cytosol. phosphatidylglycerol phosphate phosphatase (n-C14:1) (EC 3.1.3.27), encoded by OTER_RS18385.
- L-Serine + CDP-1,2-ditetradec-7-enoylglycerol => CMP + 2 H+ + phosphatidylserine ditetradec-7-enoyl in the cytosol. Phosphatidylserine syntase (n-C14:1) (EC 2.7.8.8), encoded by OTER_RS11105 and OTER_RS04805.
- 2 H+ + phosphatidylserine ditetradec-7-enoyl <=> CO2 + phosphatidylethanolamine ditetradec-7-enoyl in the cytosol. Phosphatidylserine decarboxylase (n-C14:1) (EC 4.1.1.65), encoded by OTER_RS10000.
- 2 H+ + Glycerol-3-phosphate + Hexadecenoyl-ACP => ACP + 1-hexadec-9-enoyl-sn-glycerol 3-phosphate in the cytosol. glycerol-3-phosphate acyltransferase (C16:1) (EC 2.3.1.15), encoded by OTER_RS17780 and OTER_RS18185.
- H+ + Hexadecenoyl-ACP + 1-hexadec-9-enoyl-sn-glycerol 3-phosphate => ACP + 1,2-dihexadec-9-enoyl-sn-glycerol 3-phosphate in the cytosol. 1-hexadec-7-enoyl-sn-glycerol 3-phosphate O-acyltransferase (n-C16:1) (EC 2.3.1.51), encoded by OTER_RS10680.
- CTP + 1,2-dihexadec-9-enoyl-sn-glycerol 3-phosphate <=> PPi + H+ + CDP-1,2-dihexadec-9-enoylglycerol in the cytosol. CDP-diacylglycerol synthetase (n-C16:1) (EC 2.7.7.41), encoded by OTER_RS09740.
- L-Serine + CDP-1,2-dihexadec-9-enoylglycerol => CMP + 2 H+ + phosphatidylserine dihexadec-9-enoyl in the cytosol. Phosphatidylserine syntase (n-C16:1) (EC 2.7.8.8), encoded by OTER_RS11105 and OTER_RS04805.
- 2 H+ + phosphatidylserine dihexadec-9-enoyl <=> CO2 + phosphatidylethanolamine dihexadec-9enoyl in the cytosol. Phosphatidylserine decarboxylase (n-C16:1) (EC 4.1.1.65), encoded by OTER_RS10000.
- Glycerol-3-phosphate + CDP-1,2-dihexadec-9-enoylglycerol <=> CMP + Phosphatidylglycerophosphate dihexadec-9-enoyl in the cytosol. Phosphatidylglycerol synthase (n-C16:1) (EC 2.7.8.5), encoded by OTER_RS18390 and OTER_RS07485.
- H2O + Phosphatidylglycerophosphate dihexadec-9-enoyl => Phosphate + H+ + Phosphatidylglycerol dihexadec-9-enoyl in the cytosol. phosphatidylglycerol phosphate phosphatase (n-C16:1) (EC 3.1.3.27), encoded by OTER_RS18385.
- 2 H+ + Glycerol-3-phosphate + Palmitoyl-ACP => ACP + 1-hexadecanoyl-sn-glycerol 3-phosphate in the cytosol. glycerol-3-phosphate acyltransferase (C16:0) (EC 2.3.1.15), encoded by OTER_RS17780 and OTER_RS18185.
- H+ + Palmitoyl-ACP + 1-hexadecanoyl-sn-glycerol 3-phosphate => ACP + 1,2-dihexadecanoyl-sn-glycerol 3-phosphate in the cytosol. 1-hexadecanoyl-sn-glycerol 3-phosphate O-acyltransferase (n-C16:0) (EC 2.3.1.51), encoded by OTER_RS10680.
- CTP + 1,2-dihexadecanoyl-sn-glycerol 3-phosphate <=> PPi + H+ + CDP-1,2-dihexadecanoylglycerol in the cytosol. CDP-diacylglycerol synthetase (n-C16:0) (EC 2.7.7.41), encoded by OTER_RS09740.
- Glycerol-3-phosphate + CDP-1,2-dihexadecanoylglycerol <=> CMP + Phosphatidylglycerophosphate dihexadecanoyl in the cytosol. Phosphatidylglycerol synthase (n-C16:0) (EC 2.7.8.5), encoded by OTER_RS18390 and OTER_RS07485.
- H2O + Phosphatidylglycerophosphate dihexadecanoyl => Phosphate + H+ + Phosphatidylglycerol dihexadecanoyl in the cytosol. phosphatidylglycerol phosphate phosphatase (n-C16:0) (EC 3.1.3.27), encoded by OTER_RS18385.
- L-Serine + CDP-1,2-dihexadecanoylglycerol => CMP + 2 H+ + phosphatidylserine dihexadecanoyl in the cytosol. Phosphatidylserine syntase (n-C16:0) (EC 2.7.8.8), encoded by OTER_RS04805 and OTER_RS11105.
- 2 H+ + phosphatidylserine dihexadecanoyl <=> CO2 + phosphatidylethanolamine dihexadecanoyl in the cytosol. Phosphatidylserine decarboxylase (n-C16:0) (EC 4.1.1.65), encoded by OTER_RS10000.

Genes: OTER_RS10680, OTER_RS09740, OTER_RS11105, OTER_RS04805, OTER_RS10000, OTER_RS18385, OTER_RS11290, OTER_RS17780, OTER_RS18185, OTER_RS18390, OTER_RS07485

Subsystem: Glycerophospholipid metabolism